One subsystem of miBC2022_Anaerocaecibacter_muris_CLA_AA_M11-draft (thh32/MiMiC2), a genome-scale metabolic model of an organism or community that the file does not name: 5 reactions and 1 gene.

1. alpha-D-Glucose 1-phosphate 1,6-phosphomutase, EC 5.4.2.2, 2.7.5.1
   Glucose-1-phosphate ⇌ D-glucose-6-phosphate  (cytosol)
   Genes: NODE_2_length_399085_cov_448.486211_287121_288575

2. D-Ribose 1,5-phosphomutase, EC 5.4.2.2, 2.7.5.1
   Ribose 1-phosphate ⇌ ribose-5-phosphate  (cytosol)
   Genes: NODE_2_length_399085_cov_448.486211_287121_288575

3. alpha-D-Hexose 1-phosphate 1,6-phosphomutase, EC 5.4.2.2, 2.7.5.1
   alpha-D-Hexose 1-phosphate ⇌ alpha-D-Hexose 6-phosphate  (cytosol)
   Genes: NODE_2_length_399085_cov_448.486211_287121_288575

4. alpha-D-glucose 1,6-phosphomutase, EC 5.4.2.2, 2.7.5.1
   Glucose-1-phosphate ⇌ beta-D-Glucose 6-phosphate  (cytosol)
   Genes: NODE_2_length_399085_cov_448.486211_287121_288575

5. D-Ribose 1,5-phosphomutase, EC 5.4.2.2, 2.7.5.1
   Ribose 1-phosphate ⇌ alpha-D-Ribose 5-phosphate  (cytosol)
   Genes: NODE_2_length_399085_cov_448.486211_287121_288575

Subsystem: streptomycin biosynthesis